Metabolic pathways - Oligella ureolytica (part 4 of 7)
KEGG pathway oue01100
Organism: Oligella ureolytica (Prokaryotes > Bacteria > Betaproteobacteria > Oligella)
Genes are placed on KEGG's reference pathway by orthology. The organism may not use every step.

De novo pyrimidine biosynthesis, glutamine (+ PRPP) => UMP (module M00051, partly present)
(1) L-Glutamine <=> Carbamoyl phosphate. 2 ATP + L-Glutamine + HCO3- + H2O <=> 2 ADP + Orthophosphate + L-Glutamate + Carbamoyl phosphate (R00575, EC 6.3.5.5). Catalysed by carbamoyl-phosphate synthase large subunit: carB (I6G29_03450); carbamoyl-phosphate synthase small subunit: carA (I6G29_03455).
(2) Carbamoyl phosphate <=> N-Carbamoyl-L-aspartate. Carbamoyl phosphate + L-Aspartate <=> Orthophosphate + N-Carbamoyl-L-aspartate (R01397, EC 2.1.3.2). Catalysed by aspartate carbamoyltransferase catalytic subunit: I6G29_05215.
(3) N-Carbamoyl-L-aspartate <=> (S)-Dihydroorotate. (S)-Dihydroorotate + H2O <=> N-Carbamoyl-L-aspartate (R01993, EC 3.5.2.3). Catalysed by dihydroorotase: I6G29_05210, pyrC (I6G29_10080).
(4) (S)-Dihydroorotate <=> Orotate. (S)-Dihydroorotate + Quinone <=> Orotate + Hydroquinone (R01868, EC 1.3.5.2). Catalysed by dihydroorotate dehydrogenase: I6G29_04295.
(5) Orotate + 5-Phospho-alpha-D-ribose 1-diphosphate <=> Orotidine 5'-phosphate. Orotidine 5'-phosphate + Diphosphate <=> Orotate + 5-Phospho-alpha-D-ribose 1-diphosphate (R01870, EC 2.4.2.10). Catalysed by orotate phosphoribosyltransferase: pyrE (I6G29_09565).
(6) Orotidine 5'-phosphate <=> UMP. Orotidine 5'-phosphate <=> UMP + CO2 (R00965, EC 4.1.1.23). Catalysed by orotidine-5'-phosphate decarboxylase: pyrF (I6G29_04410).

UDP-MurNAc biosynthesis, Fru-6P => UDP-MurNAc (module M00995, partly present)
(1) D-Fructose 6-phosphate <=> D-Glucosamine 6-phosphate. Reaction R00768. No gene is listed for this step.
(2) D-Glucosamine 6-phosphate <=> alpha-D-Glucosamine 1-phosphate. alpha-D-Glucosamine 1-phosphate <=> D-Glucosamine 6-phosphate (R02060, EC 5.4.2.10). Catalysed by phosphoglucosamine mutase: glmM (I6G29_03390).
(3) alpha-D-Glucosamine 1-phosphate <=> N-Acetyl-alpha-D-glucosamine 1-phosphate. Acetyl-CoA + alpha-D-Glucosamine 1-phosphate <=> CoA + N-Acetyl-alpha-D-glucosamine 1-phosphate (R05332, EC 2.3.1.157). Catalysed by bifunctional UDP-N-acetylglucosamine pyrophosphorylase / glucosamine-1-phosphate N-acetyltransferase: glmU (I6G29_06085).
(4) N-Acetyl-alpha-D-glucosamine 1-phosphate <=> UDP-N-acetyl-alpha-D-glucosamine. UTP + N-Acetyl-alpha-D-glucosamine 1-phosphate <=> Diphosphate + UDP-N-acetyl-alpha-D-glucosamine (R00416, EC 2.7.7.23). Catalysed by bifunctional UDP-N-acetylglucosamine pyrophosphorylase / glucosamine-1-phosphate N-acetyltransferase: glmU.
(5) UDP-N-acetyl-alpha-D-glucosamine <=> UDP-N-acetyl-3-(1-carboxyvinyl)-D-glucosamine. Phosphoenolpyruvate + UDP-N-acetyl-alpha-D-glucosamine <=> UDP-N-acetyl-3-(1-carboxyvinyl)-D-glucosamine + Orthophosphate (R00660, EC 2.5.1.7). Catalysed by UDP-N-acetylglucosamine 1-carboxyvinyltransferase: murA (I6G29_06015).
(6) UDP-N-acetyl-3-(1-carboxyvinyl)-D-glucosamine <=> UDP-N-acetylmuramate. UDP-N-acetylmuramate + NAD+ <=> UDP-N-acetyl-3-(1-carboxyvinyl)-D-glucosamine + NADH + H+ (R03191, EC 1.3.1.98). Catalysed by UDP-N-acetylmuramate dehydrogenase: murB (I6G29_03175). Alternatively: UDP-N-acetylmuramate + NADP+ <=> UDP-N-acetyl-3-(1-carboxyvinyl)-D-glucosamine + NADPH + H+ (R03192, EC 1.3.1.98). Catalysed by UDP-N-acetylmuramate dehydrogenase: murB.

Denitrification, nitrate => nitrogen (module M00529, partly present)
(1) Nitrate <=> Nitrite. Nitrite + Acceptor + H2O <=> Nitrate + Reduced acceptor (R00798, EC 1.7.99.-). Catalysed by nitrate reductase / nitrite oxidoreductase, alpha subunit: I6G29_06270; nitrate reductase / nitrite oxidoreductase, beta subunit: narH (I6G29_06265); nitrate reductase gamma subunit: narI (I6G29_06255).
(2) Nitrite <=> Nitric oxide. Nitric oxide + H2O + Ferricytochrome c <=> Nitrite + Ferrocytochrome c + H+ (R00783, EC 1.7.2.1). Catalysed by nitrite reductase (NO-forming): nirK (I6G29_09720). Alternatively: Nitric oxide + H2O + Oxidized azurin <=> Nitrite + Reduced azurin + H+ (R00785, EC 1.7.2.1). Catalysed by nitrite reductase (NO-forming): nirK.
(3) Nitric oxide <=> Nitrous oxide. 2 Nitric oxide + 2 Ferrocytochrome c + 2 H+ <=> Nitrous oxide + 2 Ferricytochrome c + H2O (R00294, EC 1.7.2.5). Catalysed by nitric oxide reductase subunit B: I6G29_06160.
(4) Nitrous oxide <=> Nitrogen. Nitrogen + 2 Ferricytochrome c + H2O <=> Nitrous oxide + 2 Ferrocytochrome c + 2 H+ (R02804, EC 1.7.2.4). Catalysed by nitrous-oxide reductase: nosZ (I6G29_11260).

Thiamine biosynthesis, prokaryotes, AIR (+ DXP/glycine) => TMP/TPP (module M00895, partly present)
(1) Sulfur-carrier protein <=> Adenylyl-[sulfur-carrier protein]. Reaction R07459. No gene is listed for this step.
(2) Adenylyl-[sulfur-carrier protein] <=> Thiocarboxy-[sulfur-carrier protein]. Reaction R07461. No gene is listed for this step.
(3) New starting compound: Glycine <=> Iminoglycine. Glycine + Oxygen <=> Iminoglycine + Hydrogen peroxide (R07463, EC 1.4.3.19). Catalysed by glycine oxidase: I6G29_04370.
(4) 1-Deoxy-D-xylulose 5-phosphate + Iminoglycine + Thiocarboxy-[sulfur-carrier protein] <=> 2-[(2R,5Z)-2-Carboxy-4-methylthiazol-5(2H)-ylidene]ethyl phosphate. 1-Deoxy-D-xylulose 5-phosphate + Iminoglycine + Thiocarboxy-[sulfur-carrier protein] <=> 2-[(2R,5Z)-2-Carboxy-4-methylthiazol-5(2H)-ylidene]ethyl phosphate + Sulfur-carrier protein + 2 H2O (R10247, EC 2.8.1.10). Catalysed by thiazole synthase: I6G29_04380.
(5) 2-[(2R,5Z)-2-Carboxy-4-methylthiazol-5(2H)-ylidene]ethyl phosphate <=> 2-(2-Carboxy-4-methylthiazol-5-yl)ethyl phosphate. Reaction R09977. No gene is listed for this step.
(6) New starting compound: Aminoimidazole ribotide <=> 4-Amino-2-methyl-5-(phosphooxymethyl)pyrimidine. Reaction R03472. No gene is listed for this step.
(7) 4-Amino-2-methyl-5-(phosphooxymethyl)pyrimidine <=> 4-Amino-5-hydroxymethyl-2-methylpyrimidine diphosphate. ATP + 4-Amino-2-methyl-5-(phosphooxymethyl)pyrimidine <=> ADP + 4-Amino-5-hydroxymethyl-2-methylpyrimidine diphosphate (R04509, EC 2.7.4.7). Catalysed by hydroxymethylpyrimidine/phosphomethylpyrimidine kinase: thiD (I6G29_04635).
(8) 4-Amino-5-hydroxymethyl-2-methylpyrimidine diphosphate + 2-(2-Carboxy-4-methylthiazol-5-yl)ethyl phosphate <=> Thiamin monophosphate. 4-Amino-5-hydroxymethyl-2-methylpyrimidine diphosphate + 2-(2-Carboxy-4-methylthiazol-5-yl)ethyl phosphate <=> Thiamin monophosphate + Diphosphate + CO2 (R10712, EC 2.5.1.3). Catalysed by thiamine-phosphate pyrophosphorylase: I6G29_05240.
(9) Thiamin monophosphate <=> Thiamin diphosphate. ATP + Thiamin monophosphate <=> ADP + Thiamin diphosphate (R00617, EC 2.7.4.16). Catalysed by thiamine-monophosphate kinase: thiL (I6G29_04425).

Leucine degradation, leucine => acetoacetate + acetyl-CoA (module M00036, partly present)
(1) L-Leucine <=> 4-Methyl-2-oxopentanoate. Reaction R01090. No gene is listed for this step.
(2) 4-Methyl-2-oxopentanoate + Enzyme N6-(lipoyl)lysine => [Dihydrolipoyllysine-residue (2-methylpropanoyl)transferase] S-(3-methylbutanoyl)dihydrolipoyllysine. Reaction R07601 then R07602. No gene is listed for this step.
(3) [Dihydrolipoyllysine-residue (2-methylpropanoyl)transferase] S-(3-methylbutanoyl)dihydrolipoyllysine <=> 3-Methylbutanoyl-CoA + Enzyme N6-(dihydrolipoyl)lysine. Reaction R04097. No gene is listed for this step.
(4) Enzyme N6-(dihydrolipoyl)lysine <=> Enzyme N6-(lipoyl)lysine. Reaction R07618 (lpdA, I6G29_09175), as in step 6 of module M00009.
(5) From the product of step 3: 3-Methylbutanoyl-CoA <=> 3-Methylcrotonyl-CoA. 3-Methylbutanoyl-CoA + FAD <=> 3-Methylcrotonyl-CoA + FADH2 (R04095, EC 1.3.8.4, 1.3.8.7). Catalysed by acyl-CoA dehydrogenase: I6G29_06925; isovaleryl-CoA dehydrogenase: I6G29_07560.
(6) 3-Methylcrotonyl-CoA <=> 3-Methylglutaconyl-CoA. ATP + 3-Methylcrotonyl-CoA + HCO3- <=> ADP + Orthophosphate + 3-Methylglutaconyl-CoA (R04138, EC 6.4.1.4). Catalysed by 3-methylcrotonyl-CoA carboxylase alpha subunit: I6G29_07545; 3-methylcrotonyl-CoA carboxylase beta subunit: I6G29_07550.
(7) 3-Methylglutaconyl-CoA <=> (S)-3-Hydroxy-3-methylglutaryl-CoA. Reaction R02085. No gene is listed for this step.
(8) (S)-3-Hydroxy-3-methylglutaryl-CoA <=> Acetoacetate. (S)-3-Hydroxy-3-methylglutaryl-CoA <=> Acetyl-CoA + Acetoacetate (R01360, EC 4.1.3.4). Catalysed by hydroxymethylglutaryl-CoA lyase: I6G29_08830.

ADP-LDmanHep biosynthesis, sedoheptulose-7P => ADP-LDmanHep (module M00064, partly present)
(1) Sedoheptulose 7-phosphate <=> D-glycero-beta-D-manno-Heptose 7-phosphate (R05645, EC 5.3.1.28). Catalysed by D-sedoheptulose 7-phosphate isomerase: I6G29_05665.
(2) D-glycero-beta-D-manno-Heptose 7-phosphate <=> D-glycero-beta-D-manno-Heptose 1,7-bisphosphate. ATP + D-glycero-beta-D-manno-Heptose 7-phosphate <=> ADP + D-glycero-beta-D-manno-Heptose 1,7-bisphosphate (R05646, EC 2.7.1.167). Catalysed by D-glycero-beta-D-manno-heptose-7-phosphate kinase: rfaE1 (I6G29_12565).
(3) D-glycero-beta-D-manno-Heptose 1,7-bisphosphate <=> D-glycero-beta-D-manno-Heptose 1-phosphate. D-glycero-beta-D-manno-Heptose 1,7-bisphosphate + H2O <=> D-glycero-beta-D-manno-Heptose 1-phosphate + Orthophosphate (R05647, EC 3.1.3.82). Catalysed by D-glycero-D-manno-heptose 1,7-bisphosphate phosphatase: gmhB (I6G29_03580).
(4) D-glycero-beta-D-manno-Heptose 1-phosphate <=> ADP-D-glycero-beta-D-manno-heptose. ATP + D-glycero-beta-D-manno-Heptose 1-phosphate <=> Diphosphate + ADP-D-glycero-beta-D-manno-heptose (R05644, EC 2.7.7.70). Catalysed by D-glycero-beta-D-manno-heptose 1-phosphate adenylyltransferase: I6G29_04645.
(5) ADP-D-glycero-beta-D-manno-heptose <=> ADP-L-glycero-beta-D-manno-heptose. Reaction R05176. No gene is listed for this step.

Adenine ribonucleotide degradation, AMP => Urate (module M00958, partly present)
(1) AMP <=> IMP. Reaction R00181. No gene is listed for this step.
(2) IMP <=> Inosine. IMP + H2O <=> Inosine + Orthophosphate (R01126, EC 3.1.3.5). Catalysed by 5'/3'-nucleotidase: surE (I6G29_13175).
(3) From the substrate of step 1: AMP <=> Adenosine. AMP + H2O <=> Adenosine + Orthophosphate (R00183, EC 3.1.3.5). Catalysed by 5'/3'-nucleotidase: surE.
(4) Adenosine <=> Inosine. Adenosine + H2O <=> Inosine + Ammonia (R01560, EC 3.5.4.4). Catalysed by purine-nucleoside/S-methyl-5'-thioadenosine phosphorylase / adenosine deaminase: I6G29_03755.
(5) Inosine <=> Hypoxanthine. Inosine + Orthophosphate <=> Hypoxanthine + alpha-D-Ribose 1-phosphate (R01863, EC 2.4.2.1). Catalysed by purine-nucleoside/S-methyl-5'-thioadenosine phosphorylase / adenosine deaminase: I6G29_03755.
(6) Hypoxanthine <=> Xanthine. Reaction R01768 or R01769. No gene is listed for this step.
(7) Xanthine <=> Urate. Reaction R02103 or R02107. No gene is listed for this step.

GABA (gamma-Aminobutyrate) shunt (module M00027, partly present)
(1) L-Glutamate <=> 4-Aminobutanoate. Reaction R00261. No gene is listed for this step.
(2) 4-Aminobutanoate <=> Succinate semialdehyde. 4-Aminobutanoate + 2-Oxoglutarate <=> Succinate semialdehyde + L-Glutamate (R01648, EC 2.6.1.19). Catalysed by 4-aminobutyrate aminotransferase / (S)-3-amino-2-methylpropionate transaminase / 5-aminovalerate transaminase: gabT (I6G29_13080).
(3) Succinate semialdehyde <=> Succinate. Succinate semialdehyde + NAD+ + H2O <=> Succinate + NADH + H+ (R00713, EC 1.2.1.16). Catalysed by succinate-semialdehyde dehydrogenase / glutarate-semialdehyde dehydrogenase: I6G29_08210, gabD (I6G29_13090). Alternatively: Succinate semialdehyde + NADP+ + H2O <=> Succinate + NADPH + H+ (R00714, EC 1.2.1.16, 1.2.1.79). Catalysed by succinate-semialdehyde dehydrogenase / glutarate-semialdehyde dehydrogenase: I6G29_08210, gabD.

Methionine degradation (module M00035, partly present)
(1) L-Methionine <=> S-Adenosyl-L-methionine. Orthophosphate + Diphosphate + S-Adenosyl-L-methionine <=> ATP + L-Methionine + H2O (R00177, EC 2.5.1.6). Catalysed by S-adenosylmethionine synthetase: I6G29_09725.
(2) S-Adenosyl-L-methionine <=> S-Adenosyl-L-homocysteine. S-Adenosyl-L-methionine + DNA cytosine <=> S-Adenosyl-L-homocysteine + 5-Methylcytosine in DNA (R04858, EC 2.1.1.37). Catalysed by DNA (cytosine-5)-methyltransferase 1: dcm (I6G29_07720), dcm (I6G29_09575).
(3) S-Adenosyl-L-homocysteine <=> L-Homocysteine. S-Adenosyl-L-homocysteine + H2O <=> Adenosine + L-Homocysteine (R00192, EC 3.13.2.1). Catalysed by adenosylhomocysteinase: I6G29_09730.
(4) L-Serine + L-Homocysteine <=> L-Cystathionine. Reaction R01290. No gene is listed for this step.

C1-unit interconversion, prokaryotes (module M00140, partly present)
(1) Tetrahydrofolate <=> 5,10-Methylenetetrahydrofolate. 5,10-Methylenetetrahydrofolate + Glycine + H2O <=> Tetrahydrofolate + L-Serine (R00945, EC 2.1.2.1). Catalysed by glycine hydroxymethyltransferase: I6G29_05055.
(2) 5,10-Methylenetetrahydrofolate <=> 5,10-Methenyltetrahydrofolate. 5,10-Methylenetetrahydrofolate + NADP+ <=> 5,10-Methenyltetrahydrofolate + NADPH (R01220, EC 1.5.1.5). Catalysed by methylenetetrahydrofolate dehydrogenase (NADP+) / methenyltetrahydrofolate cyclohydrolase: folD (I6G29_00755).
(3) 5,10-Methenyltetrahydrofolate <=> 10-Formyltetrahydrofolate. 5,10-Methenyltetrahydrofolate + H2O <=> 10-Formyltetrahydrofolate + H+ (R01655, EC 3.5.4.9). Catalysed by methylenetetrahydrofolate dehydrogenase (NADP+) / methenyltetrahydrofolate cyclohydrolase: folD.
(4) 10-Formyltetrahydrofolate <=> Tetrahydrofolate. Reaction R00943. No gene is listed for this step.

Pantothenate biosynthesis, valine/L-aspartate => pantothenate (module M00119, partly present)
(1) L-Valine <=> 3-Methyl-2-oxobutanoic acid. Reaction R01214. No gene is listed for this step.
(2) 3-Methyl-2-oxobutanoic acid <=> 2-Dehydropantoate. 5,10-Methylenetetrahydrofolate + 3-Methyl-2-oxobutanoic acid + H2O <=> Tetrahydrofolate + 2-Dehydropantoate (R01226, EC 2.1.2.11). Catalysed by 3-methyl-2-oxobutanoate hydroxymethyltransferase: panB (I6G29_07370).
(3) 2-Dehydropantoate <=> (R)-Pantoate. Reaction R02472. No gene is listed for this step.
(4) New starting compound: L-Aspartate <=> beta-Alanine. L-Aspartate <=> beta-Alanine + CO2 (R00489, EC 4.1.1.11). Catalysed by aspartate 1-decarboxylase: I6G29_10070.
(5) (R)-Pantoate + beta-Alanine <=> Pantothenate. ATP + (R)-Pantoate + beta-Alanine <=> AMP + Diphosphate + Pantothenate (R02473, EC 6.3.2.1). Catalysed by pantoate--beta-alanine ligase: I6G29_09655.

Assimilatory sulfate reduction, sulfate => H2S (module M00176, partly present)
(1) Sulfate <=> Adenylyl sulfate. ATP + Sulfate <=> Diphosphate + Adenylyl sulfate (R00529, EC 2.7.7.4). Catalysed by sulfate adenylyltransferase subunit 1: I6G29_06590; sulfate adenylyltransferase subunit 2: cysD (I6G29_06585); sulfate adenylyltransferase: I6G29_09070.
(2) Adenylyl sulfate <=> 3'-Phosphoadenylyl sulfate. Reaction R00509. No gene is listed for this step.
(3) 3'-Phosphoadenylyl sulfate <=> Sulfite. Thioredoxin + 3'-Phosphoadenylyl sulfate <=> Thioredoxin disulfide + Sulfite + Adenosine 3',5'-bisphosphate (R02021, EC 1.8.4.8). Catalysed by phosphoadenosine phosphosulfate reductase: I6G29_06580.
(4) Sulfite <=> Hydrogen sulfide. Hydrogen sulfide + 3 NADP+ + 3 H2O <=> Sulfite + 3 NADPH + 3 H+ (R00858, EC 1.8.1.2). Catalysed by sulfite reductase (NADPH) flavoprotein alpha-component: I6G29_06595, I6G29_11475; sulfite reductase (NADPH) hemoprotein beta-component: cysI (I6G29_06600).

Isoleucine biosynthesis, pyruvate => 2-oxobutanoate (module M00535, partly present)
(1) Pyruvate <=> (R)-2-Methylmalate. Reaction R07399. No gene is listed for this step.
(2) (R)-2-Methylmalate <=> 2-Methylmaleate. (R)-2-Methylmalate <=> 2-Methylmaleate + H2O (R03896, EC 4.2.1.35). Catalysed by 3-isopropylmalate/(R)-2-methylmalate dehydratase large subunit: leuC, I6G29_01820; 3-isopropylmalate/(R)-2-methylmalate dehydratase small subunit: leuD.
(3) 2-Methylmaleate <=> D-erythro-3-Methylmalate. 2-Methylmaleate + H2O <=> D-erythro-3-Methylmalate (R03898, EC 4.2.1.35). Catalysed by 3-isopropylmalate/(R)-2-methylmalate dehydratase large subunit: leuC, I6G29_01820; 3-isopropylmalate/(R)-2-methylmalate dehydratase small subunit: leuD.
(4) D-erythro-3-Methylmalate <=> 2-Oxobutanoate. 2-Oxobutanoate + CO2 + NADH + H+ <=> D-erythro-3-Methylmalate + NAD+ (R00994, EC 1.1.1.85). Catalysed by 3-isopropylmalate dehydrogenase: leuB.

Thiamine salvage pathway, HMP/HET => TMP (module M00899, partly present)
(1) 5-(2-Hydroxyethyl)-4-methylthiazole <=> 4-Methyl-5-(2-phosphooxyethyl)thiazole. Reaction R04448. No gene is listed for this step.
(2) New starting compound: 4-Amino-5-hydroxymethyl-2-methylpyrimidine <=> 4-Amino-2-methyl-5-(phosphooxymethyl)pyrimidine. ATP + 4-Amino-5-hydroxymethyl-2-methylpyrimidine <=> ADP + 4-Amino-2-methyl-5-(phosphooxymethyl)pyrimidine (R03471, EC 2.7.1.49). Catalysed by hydroxymethylpyrimidine/phosphomethylpyrimidine kinase: thiD.
(3) 4-Amino-2-methyl-5-(phosphooxymethyl)pyrimidine <=> 4-Amino-5-hydroxymethyl-2-methylpyrimidine diphosphate. Reaction R04509 (thiD), as in step 7 of module M00895.
(4) 4-Amino-5-hydroxymethyl-2-methylpyrimidine diphosphate + 4-Methyl-5-(2-phosphooxyethyl)thiazole <=> Thiamin monophosphate. 4-Amino-5-hydroxymethyl-2-methylpyrimidine diphosphate + 4-Methyl-5-(2-phosphooxyethyl)thiazole <=> Diphosphate + Thiamin monophosphate (R03223, EC 2.5.1.3). Catalysed by thiamine-phosphate pyrophosphorylase: I6G29_05240.

C10-C20 isoprenoid biosynthesis, bacteria (module M00364, partly present)
(1) Dimethylallyl diphosphate + Isopentenyl diphosphate <=> Geranyl diphosphate. Dimethylallyl diphosphate + Isopentenyl diphosphate <=> Diphosphate + Geranyl diphosphate (R01658, EC 2.5.1.1). Catalysed by farnesyl diphosphate synthase: I6G29_12720.
(2) Geranyl diphosphate + Isopentenyl diphosphate <=> trans,trans-Farnesyl diphosphate. Geranyl diphosphate + Isopentenyl diphosphate <=> Diphosphate + trans,trans-Farnesyl diphosphate (R02003, EC 2.5.1.10). Catalysed by farnesyl diphosphate synthase: I6G29_12720.
(3) trans,trans-Farnesyl diphosphate + Isopentenyl diphosphate <=> Geranylgeranyl diphosphate. Reaction R02061. No gene is listed for this step.

UDP-Glc biosynthesis, Glc => UDP-Glc (module M00549, partly present)
(1) alpha-D-Glucose <=> alpha-D-Glucose 6-phosphate. Reaction R01786 or R02189. No gene is listed for this step.
(2) alpha-D-Glucose 6-phosphate <=> D-Glucose 1-phosphate. D-Glucose 1-phosphate <=> alpha-D-Glucose 6-phosphate (R00959, EC 5.4.2.2). Catalysed by phosphomannomutase / phosphoglucomutase: I6G29_04545.
(3) D-Glucose 1-phosphate <=> UDP-glucose. UTP + D-Glucose 1-phosphate <=> Diphosphate + UDP-glucose (R00289, EC 2.7.7.9). Catalysed by UTP--glucose-1-phosphate uridylyltransferase: galU (I6G29_08765).

Guanine ribonucleotide degradation, GMP => Urate (module M00959, partly present)
(1) GMP <=> Guanosine. GMP + H2O <=> Guanosine + Orthophosphate (R01227, EC 3.1.3.5). Catalysed by 5'/3'-nucleotidase: surE.
(2) Guanosine <=> Guanine. Guanosine + Orthophosphate <=> Guanine + alpha-D-Ribose 1-phosphate (R02147, EC 2.4.2.1). Catalysed by purine-nucleoside/S-methyl-5'-thioadenosine phosphorylase / adenosine deaminase: I6G29_03755.
(3) Guanine <=> Xanthine. Reaction R01676. No gene is listed for this step.
(4) Xanthine <=> Urate. Reaction R02103 or R02107. No gene is listed for this step.

GDP-DDmanHep biosynthesis, sedoheptulose-7P => GDP-DDmanHep (module M01028, partly present)
(1) Sedoheptulose 7-phosphate <=> D-glycero-alpha-D-manno-Heptose 7-phosphate (R09769, EC 5.3.1.28). Catalysed by D-sedoheptulose 7-phosphate isomerase: I6G29_05665.
(2) D-glycero-alpha-D-manno-Heptose 7-phosphate <=> D-glycero-alpha-D-manno-Heptose 1,7-bisphosphate. Reaction R09770. No gene is listed for this step.
(3) D-glycero-alpha-D-manno-Heptose 1,7-bisphosphate <=> D-glycero-alpha-D-manno-Heptose 1-phosphate. D-glycero-alpha-D-manno-Heptose 1,7-bisphosphate + H2O <=> D-glycero-alpha-D-manno-Heptose 1-phosphate + Orthophosphate (R09771, EC 3.1.3.83). Catalysed by D-glycero-D-manno-heptose 1,7-bisphosphate phosphatase: gmhB.
(4) D-glycero-alpha-D-manno-Heptose 1-phosphate <=> GDP-D-glycero-alpha-D-manno-heptose. Reaction R09772. No gene is listed for this step.

Dimethylsulfoniopropionate (DMSP) degradation, demethylation pathway, DMSP => methanethiol (module M00990, partly present)
(1) S,S-Dimethyl-beta-propiothetin <=> 3-(Methylthio)propanoate. Reaction R10333. No gene is listed for this step.
(2) 3-(Methylthio)propanoate <=> 3-(Methylthio)propanoyl-CoA. ATP + 3-(Methylthio)propanoate + CoA <=> AMP + Diphosphate + 3-(Methylthio)propanoyl-CoA (R10820, EC 6.2.1.44). Catalysed by 3-(methylthio)propionyl---CoA ligase: I6G29_03500.
(3) 3-(Methylthio)propanoyl-CoA <=> 3-(Methylthio)acryloyl-CoA. 3-(Methylthio)propanoyl-CoA + Acceptor <=> 3-(Methylthio)acryloyl-CoA + Reduced acceptor (R11130, EC 1.3.99.41). Catalysed by 3-(methylsulfanyl)propanoyl-CoA dehydrogenase: I6G29_13550.
(4) 3-(Methylthio)acryloyl-CoA <=> Methanethiol + Acetaldehyde. Reaction R10936. No gene is listed for this step.

Further reactions
  3-Oxopropanoate <=> 3-Hydroxypropanoate. 3-Hydroxypropanoate + NADP+ <=> 3-Oxopropanoate + NADPH + H+ (R09289, EC 1.1.1.-). Catalysed by 3-hydroxy acid dehydrogenase / malonic semialdehyde reductase: I6G29_05860.
  3-Hydroxypropionyl-CoA <=> Propenoyl-CoA. 3-Hydroxypropionyl-CoA <=> Propenoyl-CoA + H2O (R03045, EC 4.2.1.17). Catalysed by 3-hydroxyacyl-CoA dehydrogenase / enoyl-CoA hydratase / 3-hydroxybutyryl-CoA epimerase / enoyl-CoA isomerase: fadB.
  (3S)-Citramalyl-CoA <=> Acetyl-CoA + Pyruvate (R00237, EC 4.1.3.25). Catalysed by (S)-citramalyl-CoA lyase: I6G29_06905.
  Acetoacetyl-CoA <=> (R)-3-Hydroxybutanoyl-CoA. (R)-3-Hydroxybutanoyl-CoA + NADP+ <=> Acetoacetyl-CoA + NADPH + H+ (R01977, EC 1.1.1.36). Catalysed by acetoacetyl-CoA reductase: phbB (I6G29_03745), phbB (I6G29_13445).
  2-Oxoglutarate <=> L-Glutamate. L-Glutamate + NADP+ + H2O <=> 2-Oxoglutarate + Ammonia + NADPH + H+ (R00248, EC 1.4.1.3, 1.4.1.4). Catalysed by glutamate dehydrogenase (NAD(P)+): I6G29_02590; glutamate dehydrogenase (NADP+): gdhA (I6G29_11700).
  5'-Methylthioadenosine <=> 5-Methylthio-D-ribose. 5'-Methylthioadenosine + H2O <=> Adenine + 5-Methylthio-D-ribose (R01401, EC 3.2.2.9). Catalysed by adenosylhomocysteine nucleosidase: I6G29_09960.
  5'-Methylthioadenosine <=> S-Methyl-5-thio-D-ribose 1-phosphate. 5'-Methylthioadenosine + Orthophosphate <=> Adenine + S-Methyl-5-thio-D-ribose 1-phosphate (R01402, EC 2.4.2.28). Catalysed by purine-nucleoside/S-methyl-5'-thioadenosine phosphorylase / adenosine deaminase: I6G29_03755.
  4-Methylthio-2-oxobutanoic acid <=> L-Methionine. 4-Methylthio-2-oxobutanoic acid + L-Glutamate <=> L-Methionine + 2-Oxoglutarate (R07396, EC 2.6.1.57). Catalysed by aromatic-amino-acid transaminase: I6G29_12405.
  Geranylgeranyl diphosphate <=> Prephytoene diphosphate. 2 Geranylgeranyl diphosphate <=> Diphosphate + Prephytoene diphosphate (R02065, EC 2.5.1.32). Catalysed by 15-cis-phytoene synthase: I6G29_12270.
  Prephytoene diphosphate <=> 15-cis-Phytoene. Prephytoene diphosphate <=> Diphosphate + 15-cis-Phytoene (R04218, EC 2.5.1.32). Catalysed by 15-cis-phytoene synthase: I6G29_12270.
  trans-Anhydromevalonate 5-phosphate <=> Isopentenyl phosphate. trans-Anhydromevalonate 5-phosphate <=> Isopentenyl phosphate + CO2 (R12895, EC 4.1.1.126). Catalysed by flavin prenyltransferase: I6G29_04825.
  5-Aminopentanoate <=> 5-Oxopentanoate. 5-Aminopentanoate + 2-Oxoglutarate <=> 5-Oxopentanoate + L-Glutamate (R02274, EC 2.6.1.48). Catalysed by 4-aminobutyrate aminotransferase / (S)-3-amino-2-methylpropionate transaminase / 5-aminovalerate transaminase: gabT.
  5-Oxopentanoate <=> Glutarate. 5-Oxopentanoate + NAD+ + H2O <=> Glutarate + NADH + H+ (R02401, EC 1.2.1.20). Catalysed by succinate-semialdehyde dehydrogenase / glutarate-semialdehyde dehydrogenase: I6G29_08210, gabD.
  Glutaryl-CoA <=> Crotonoyl-CoA. Glutaryl-CoA + Electron-transferring flavoprotein <=> Crotonoyl-CoA + Reduced electron-transferring flavoprotein + CO2 (R02488, EC 1.3.8.6). Catalysed by glutaryl-CoA dehydrogenase: I6G29_06565.
  L-2-Aminoadipate <=> 2-Oxoadipate. L-2-Aminoadipate + 2-Oxoglutarate <=> 2-Oxoadipate + L-Glutamate (R01939, EC 2.6.1.39). Catalysed by 2-aminoadipate transaminase: I6G29_02660.
  (R)-2-Hydroxyglutarate <=> 2-Oxoglutarate (R13036, EC 1.1.-.-). Catalysed by (R)-2-hydroxyglutarate dehydrogenase: I6G29_09595.
  2-Phosphoglycolate <=> Glycolate. 2-Phosphoglycolate + H2O <=> Glycolate + Orthophosphate (R01334, EC 3.1.3.18). Catalysed by phosphoglycolate phosphatase: I6G29_08860, I6G29_10810.
  Glyoxylate + L-Glutamate <=> 2-Oxoglutarate + Glycine. Glycine + 2-Oxoglutarate <=> Glyoxylate + L-Glutamate (R00372, EC 2.6.1.-). Catalysed by 2-aminoadipate transaminase: I6G29_02660.
  Glyoxylate <=> Glycine. L-Alanine + Glyoxylate <=> Pyruvate + Glycine (R00369, EC 2.6.1.-). Catalysed by 2-aminoadipate transaminase: I6G29_02660.
  D-Ribulose 1-phosphate <=> Glycerone phosphate. D-Ribulose 1-phosphate <=> Glycerone phosphate + Glycolaldehyde (R12696, EC 4.1.2.17). Catalysed by L-fuculose-phosphate aldolase: I6G29_01865.
  Demethylmenaquinol <=> Menaquinol. Demethylmenaquinol + S-Adenosyl-L-methionine <=> Menaquinol + S-Adenosyl-L-homocysteine (R09736, EC 2.1.1.163). Catalysed by demethylmenaquinone methyltransferase / 2-methoxy-6-polyprenyl-1,4-benzoquinol methylase: ubiE.
  2-Polyprenylphenol <=> 2-Polyprenyl-6-hydroxyphenol. 2-Polyprenylphenol + NADPH + H+ + Oxygen <=> 2-Polyprenyl-6-hydroxyphenol + NADP+ + H2O (R08768, EC 1.14.13.240). Catalysed by 2-polyprenylphenol 6-hydroxylase: I6G29_05695.
  UDP-glucose <=> UDP-glucuronate. UDP-glucose + H2O + 2 NAD+ <=> UDP-glucuronate + 2 NADH + 2 H+ (R00286, EC 1.1.1.22). Catalysed by UDPglucose 6-dehydrogenase: I6G29_08740.
  N-Succinyl-2-L-amino-6-oxoheptanedioate <=> N-Succinyl-LL-2,6-diaminoheptanedioate. N-Succinyl-LL-2,6-diaminoheptanedioate + 2-Oxoglutarate <=> N-Succinyl-2-L-amino-6-oxoheptanedioate + L-Glutamate (R04475, EC 2.6.1.17). Catalysed by acetylornithine/N-succinyldiaminopimelate aminotransferase: I6G29_06765.
  Cob(II)yrinate a,c diamide <=> Adenosyl cobyrinate a,c diamide. 2 ATP + 2 Cob(II)yrinate a,c diamide + [Reduced NADPH---hemoprotein reductase] <=> 2 Triphosphate + 2 Adenosyl cobyrinate a,c diamide + [Oxidized NADPH---hemoprotein reductase] (R12184, EC 2.5.1.17). Catalysed by cob(I)alamin adenosyltransferase: I6G29_09275.
  5-Carboxy-2-pentenoyl-CoA <=> (3S)-3-Hydroxyadipyl-CoA. 5-Carboxy-2-pentenoyl-CoA + H2O <=> (3S)-3-Hydroxyadipyl-CoA (R06942, EC 4.2.1.17). Catalysed by 3-hydroxyacyl-CoA dehydrogenase / enoyl-CoA hydratase / 3-hydroxybutyryl-CoA epimerase / enoyl-CoA isomerase: fadB.
  (3S)-3-Hydroxyadipyl-CoA <=> 3-Oxoadipyl-CoA. (3S)-3-Hydroxyadipyl-CoA + NAD+ <=> 3-Oxoadipyl-CoA + NADH + H+ (R06941, EC 1.1.1.35). Catalysed by 3-hydroxyacyl-CoA dehydrogenase / enoyl-CoA hydratase / 3-hydroxybutyryl-CoA epimerase / enoyl-CoA isomerase: fadB.
  Coproporphyrin III <=> Fe-coproporphyrin III. Fe-coproporphyrin III + 2 H+ <=> Coproporphyrin III + Fe2+ (R11329, EC 4.99.1.9). Catalysed by protoporphyrin/coproporphyrin ferrochelatase: I6G29_03140.
  D-Mannose 6-phosphate <=> D-Mannose 1-phosphate (R01818, EC 5.4.2.8). Catalysed by phosphomannomutase / phosphoglucomutase: I6G29_04545.
  Anthraniloyl-CoA <=> 2-Methylquinolin-4-ol. Anthraniloyl-CoA + 2 Malonyl-CoA <=> 2-Methylquinolin-4-ol + 3 CO2 + 3 CoA (R12049, EC 2.3.1.-). Catalysed by acyl carrier protein: acpP (I6G29_10860).
  Indoleglycerol phosphate <=> Indole. Indoleglycerol phosphate <=> Indole + D-Glyceraldehyde 3-phosphate (R02340, EC 4.2.1.20). Catalysed by tryptophan synthase alpha chain: I6G29_11690; tryptophan synthase beta chain: trpB.
  Acetate <=> Acetyl phosphate. ATP + Acetate <=> ADP + Acetyl phosphate (R00315, EC 2.7.2.1). Catalysed by acetate kinase: I6G29_07515.
  Acetate <=> Acetyl-CoA. ATP + Acetate + CoA <=> AMP + Diphosphate + Acetyl-CoA (R00235, EC 6.2.1.1). Catalysed by acetyl-CoA synthetase: I6G29_04595, I6G29_12645.
  5,10-Methylenetetrahydrofolate <=> 5-Methyltetrahydrofolate. 5-Methyltetrahydrofolate + NAD+ <=> 5,10-Methylenetetrahydrofolate + NADH + H+ (R07168, EC 1.5.1.54). Catalysed by methylenetetrahydrofolate reductase (NADH): metF (I6G29_09745).
  2-Oxo-3-hydroxy-4-phosphobutanoate <=> O-Phospho-4-hydroxy-L-threonine. O-Phospho-4-hydroxy-L-threonine + 2-Oxoglutarate <=> 2-Oxo-3-hydroxy-4-phosphobutanoate + L-Glutamate (R05085, EC 2.6.1.52). Catalysed by phosphoserine aminotransferase: serC.
  3-Amino-2-oxopropyl phosphate <=> Pyridoxine phosphate. 3-Amino-2-oxopropyl phosphate + 1-Deoxy-D-xylulose 5-phosphate <=> Pyridoxine phosphate + Orthophosphate + 2 H2O (R05838, EC 2.6.99.2). Catalysed by pyridoxine 5-phosphate synthase: I6G29_12135.
  Pyridoxine phosphate <=> Pyridoxal phosphate. Pyridoxine phosphate + Oxygen <=> Hydrogen peroxide + Pyridoxal phosphate (R00278, EC 1.4.3.5). Catalysed by pyridoxamine 5'-phosphate oxidase: pdxH (I6G29_03705).
  Thiamin monophosphate <=> Thiamine. Thiamin monophosphate + H2O <=> Thiamine + Orthophosphate (R02135, EC 3.1.3.100). Catalysed by ribosome biogenesis GTPase / thiamine phosphate phosphatase: rsgA (I6G29_11870).
  Dethiobiotin <=> Biotin. Dethiobiotin + Sulfur donor + 2 S-Adenosyl-L-methionine + 2 e- + 2 H+ <=> Biotin + 2 L-Methionine + 2 5'-Deoxyadenosine (R01078, EC 2.8.1.6). Catalysed by biotin synthase: bioB (I6G29_10515).
  Maleamate <=> Maleic acid. Maleic acid + Ammonia <=> Maleamate + H2O (R03540, EC 3.5.1.107). Catalysed by maleamate amidohydrolase: I6G29_01845.
  L-Threonine <=> 2-Oxobutanoate. L-Threonine <=> 2-Oxobutanoate + Ammonia (R00996, EC 4.3.1.19). Catalysed by threonine dehydratase: ilvA (I6G29_04680).
  S-Adenosyl-L-homocysteine <=> S-Ribosyl-L-homocysteine. S-Adenosyl-L-homocysteine + H2O <=> S-Ribosyl-L-homocysteine + Adenine (R00194, EC 3.2.2.9). Catalysed by adenosylhomocysteine nucleosidase: I6G29_09960.
  7,8-Dihydroneopterin 3'-triphosphate <=> 6-Pyruvoyltetrahydropterin. 7,8-Dihydroneopterin 3'-triphosphate <=> 6-Pyruvoyltetrahydropterin + Triphosphate (R04286, EC 4.2.3.12). Catalysed by 6-pyruvoyltetrahydropterin/6-carboxytetrahydropterin synthase: queD.
  (2R)-3-Sulfolactate <=> 3-Sulfopyruvate. (2R)-3-Sulfolactate + NAD+ <=> 3-Sulfopyruvate + NADH + H+ (R07136, EC 1.1.1.37). Catalysed by malate dehydrogenase: I6G29_02630.
  3-Oxopropanoate <=> Acetyl-CoA. 3-Oxopropanoate + CoA + NAD+ <=> Acetyl-CoA + CO2 + NADH + H+ (R00705, EC 1.2.1.18, 1.2.1.27). Catalysed by malonate-semialdehyde dehydrogenase (acetylating) / methylmalonate-semialdehyde dehydrogenase: I6G29_03730.
  3-Oxopropanoate <=> Acetyl-CoA. 3-Oxopropanoate + CoA + NADP+ <=> Acetyl-CoA + CO2 + NADPH + H+ (R00706, EC 1.2.1.18). Catalysed by malonate-semialdehyde dehydrogenase (acetylating) / methylmalonate-semialdehyde dehydrogenase: I6G29_03730.
  2-Hydroxy-5-carboxymethylmuconate semialdehyde <=> 5-Carboxymethyl-2-hydroxymuconate. 2-Hydroxy-5-carboxymethylmuconate semialdehyde + NAD+ + H2O <=> 5-Carboxymethyl-2-hydroxymuconate + NADH + H+ (R04418, EC 1.1.1.312). Catalysed by 2-hydroxy-4-carboxymuconate semialdehyde hemiacetal dehydrogenase: I6G29_08395.
  Acetoacetate <=> (R)-3-Hydroxybutanoate. (R)-3-Hydroxybutanoate + NAD+ <=> Acetoacetate + NADH + H+ (R01361, EC 1.1.1.30). Catalysed by 3-hydroxybutyrate dehydrogenase: I6G29_05855.
  L-Serine <=> Pyruvate. L-Serine <=> Pyruvate + Ammonia (R00220, EC 4.3.1.19). Catalysed by threonine dehydratase: ilvA.
  CDP-4-dehydro-6-deoxy-D-glucose <=> CDP-4-dehydro-3,6-dideoxy-D-glucose. CDP-4-dehydro-3,6-dideoxy-D-glucose + NAD+ + H2O <=> CDP-4-dehydro-6-deoxy-D-glucose + NADH + H+ (R03391, EC 1.17.1.1). Catalysed by CDP-4-dehydro-6-deoxyglucose reductase, E3: I6G29_02460.
  CDP-4-dehydro-6-deoxy-D-glucose <=> CDP-4-dehydro-3,6-dideoxy-D-glucose. CDP-4-dehydro-3,6-dideoxy-D-glucose + NADP+ + H2O <=> CDP-4-dehydro-6-deoxy-D-glucose + NADPH + H+ (R03392, EC 1.17.1.1). Catalysed by CDP-4-dehydro-6-deoxyglucose reductase, E3: I6G29_02460.
  1D-myo-Inositol 3-phosphate <=> myo-Inositol. 1D-myo-Inositol 3-phosphate + H2O <=> myo-Inositol + Orthophosphate (R01187, EC 3.1.3.25). Catalysed by myo-inositol-1(or 4)-monophosphatase: I6G29_10210, I6G29_11800.
  L-Arginine <=> Agmatine. L-Arginine <=> Agmatine + CO2 (R00566, EC 4.1.1.19). Catalysed by arginine decarboxylase: I6G29_05550.
  (S)-Malate <=> Pyruvate + CO2. (S)-Malate + NADP+ <=> Pyruvate + CO2 + NADPH + H+ (R00216, EC 1.1.1.40). Catalysed by malate dehydrogenase (oxaloacetate-decarboxylating)(NADP+): I6G29_03830, I6G29_03925.
